Cysteine and methionine metabolism in Methylacidiphilum fumariolicum SolV
Subsystem of KBase model GCF_000953475.1, a genome-scale metabolic model of Methylacidiphilum fumariolicum SolV. It holds 8 reactions and 5 genes.
The model file names no subsystems; reactions are grouped by the subsystem or pathway that their identifiers have in BiGG, VMH, KEGG or MetaCyc, so a group may be only a fragment of its pathway.

- Acetyl-CoA + L-Serine -> CoA + O-Acetyl-L-serine in the cytosol. acetyl-CoA:L-serine O-acetyltransferase (EC 2.3.1.30), encoded by MFUMSOLV_RS01475.
- H2S + O-Acetyl-L-serine -> Acetate + L-Cysteine in the cytosol. O3-acetyl-L-serine:hydrogen-sulfide 2-amino-2-carboxyethyltransferase (EC 2.5.1.47, 2.5.1.65), encoded by MFUMSOLV_RS02815.
- H2O + S-Adenosyl-homocysteine <-> Homocysteine + Adenosine in the cytosol. S-Adenosyl-L-homocysteine hydrolase (EC 3.3.1.1), encoded by MFUMSOLV_RS08645.
- Homocysteine + 5-Methyltetrahydropteroyltri-L-glutamate <-> L-Methionine + Tetrahydropteroyltri-L-glutamate in the cytosol. 5-Methyltetrahydropteroyltri-L-glutamate:L-homocysteine S-methyltransferase (EC 2.1.1.14), encoded by MFUMSOLV_RS02960.
- H2O + ATP + L-Methionine -> Phosphate + PPi + S-Adenosyl-L-methionine + H+ in the cytosol. ATP:L-methionine S-adenosyltransferase (EC 2.5.1.6), encoded by MFUMSOLV_RS08650.
- Homocysteine + 5-Methyltetrahydrofolate -> L-Methionine + Tetrahydrofolate in the cytosol. 5-Methyltetrahydrofolate:L-homocysteine S-methyltransferase (EC 2.1.1.13), no gene assigned.
- Succinyl-CoA + L-Homoserine -> CoA + O-Succinyl-L-homoserine in the cytosol. Succinyl-CoA:L-homoserine O-succinyltransferase (EC 2.3.1.46), no gene assigned.
- H2S + O-Succinyl-L-homoserine -> Succinate + Homocysteine in the cytosol. O4-succinyl-L-homoserine:hydrogen sulfide S-(3-amino-3-carboxypropyl)transferase (EC 2.5.1.-, 2.5.1.48), no gene assigned.

Genes: MFUMSOLV_RS01475, MFUMSOLV_RS02815, MFUMSOLV_RS02960, MFUMSOLV_RS08650, MFUMSOLV_RS08645